MetaCyc:L-valine biosynthesis in an organism or community that the file does not name
Subsystem of Model Exported from COBRA Toolbox (emilpaulitz/PCM), a genome-scale metabolic model of an organism or community that the file does not name. It holds 12 reactions and 4 genes.

1. pyruvate:pyruvate acetaldehydetransferase (decarboxylating); (R00006), EC 2.2.1.6
   2 Pyruvate + H+, proton → 2-Acetolactate + CO2, carbon dioxide  (chloroplast)
   Genes: ATShahdara_3G44470

2. 2,3-Dihydroxy-3-methylbutanoate:NADP+ oxidoreductase (isomerizing) (R03051), EC 1.1.1.86
   Nicotinamide adenine dinucleotide phosphate - reduced + H+, proton + 2-Acetolactate → Nicotinamide adenine dinucleotide phosphate + (R)-2,3-dihydroxy-3-methylbutanoate  (chloroplast)
   Genes: ATShahdara_3G54120

3. 2,3-Dihydroxy-3-methylbutanoate hydro-lyase (R01209), EC 4.2.1.9
   (R)-2,3-dihydroxy-3-methylbutanoate → H2O, water + 3-Methyl-2-oxobutanoate  (chloroplast)
   Genes: ATShahdara_3G33200

4. 2,3-Dihydroxy-3-methylbutanoate hydro-lyase (reversible) (R01209_REV), EC 4.2.1.9
   H2O, water + 3-Methyl-2-oxobutanoate → (R)-2,3-dihydroxy-3-methylbutanoate  (chloroplast)
   Genes: ATShahdara_3G33200

5. 2,3-Dihydroxy-3-methylbutanoate:NADP+ oxidoreductase (isomerizing) (reversible) (R03051_REV), EC 1.1.1.86
   Nicotinamide adenine dinucleotide phosphate + (R)-2,3-dihydroxy-3-methylbutanoate → Nicotinamide adenine dinucleotide phosphate - reduced + H+, proton + 2-Acetolactate  (chloroplast)
   Genes: ATShahdara_3G54120

6. pyruvate:pyruvate acetaldehydetransferase (decarboxylating); (R00226), EC 2.2.1.6
   2 Pyruvate + H+, proton → 2-Acetolactate + CO2, carbon dioxide  (chloroplast)
   Genes: ATShahdara_3G44470

7. (R)-2,3-dihydroxy-3-methylbutanoate:NADP+ oxidoreductase (isomerizing) (reversible) (R04439_REV), EC 1.1.1.86
   Nicotinamide adenine dinucleotide phosphate - reduced + H+, proton + 2-Acetolactate → Nicotinamide adenine dinucleotide phosphate + (R)-2,3-dihydroxy-3-methylbutanoate  (chloroplast)
   Genes: ATShahdara_3G54120

8. (R)-2,3-dihydroxy-3-methylbutanoate:NADP+ oxidoreductase (isomerizing) (R04439), EC 1.1.1.86
   Nicotinamide adenine dinucleotide phosphate + (R)-2,3-dihydroxy-3-methylbutanoate → Nicotinamide adenine dinucleotide phosphate - reduced + H+, proton + 2-Acetolactate  (chloroplast)
   Genes: ATShahdara_3G54120

9. (R)-2,3-Dihydroxy-3-methylbutanoate hydro-lyase (R04441), EC 4.2.1.9
   (R)-2,3-dihydroxy-3-methylbutanoate → H2O, water + 3-Methyl-2-oxobutanoate  (chloroplast)
   Genes: ATShahdara_3G33200

10. (R)-2,3-Dihydroxy-3-methylbutanoate hydro-lyase (reversible) (R04441_REV), EC 4.2.1.9
   H2O, water + 3-Methyl-2-oxobutanoate → (R)-2,3-dihydroxy-3-methylbutanoate  (chloroplast)
   Genes: ATShahdara_3G33200

11. L-Valine:2-oxoglutarate aminotransferase (reversible) (R01214_REV), EC 2.6.1.42
   Glutamate + 3-Methyl-2-oxobutanoate → alpha-Ketoglutarate, 2-Oxoglutarate + L-Valine  (chloroplast)
   Genes: ATShahdara_3G45570

12. L-Valine:2-oxoglutarate aminotransferase (R01214), EC 2.6.1.42
   alpha-Ketoglutarate, 2-Oxoglutarate + L-Valine → Glutamate + 3-Methyl-2-oxobutanoate  (chloroplast)
   Genes: ATShahdara_3G45570